Nucleotide interconversion in Salmonella enterica subsp enterica serovar Agona str 56 O 08
Subsystem of AGORA2 Salmonella enterica subsp enterica serovar Agona str 56 O 08, a genome-scale metabolic model of Salmonella enterica subsp enterica serovar Agona str 56 O 08, version 2.01. It holds 84 reactions and 68 genes.

reaction | equation | compartment | EC | gene rule | PMID
2,3-Cyclic UMP 3-nucleotidohydrolase | 2,3-cyclic UMP(1-) + Water => 3-UMP(2-) + proton | cytosol | 3.1.4.16 | SA56_RS26970 or WP_000589380.1 | -
2,3-Cyclic CMP 3-nucleotidohydrolase | 2,3-Cyclic CMP + Water => 3-cmp + proton | cytosol | 3.1.4.16 | SA56_RS26970 or WP_000589380.1 | -
2,3-Cyclic AMP 3-nucleotidohydrolase | 2,3-Cyclic AMP + Water => 3-AMP(2-) + proton | cytosol | 3.1.4.16 | SA56_RS26970 or WP_000589380.1 | -
2,3-Cyclic GMP 3-nucleotidohydrolase | 2,3-Cyclic GMP + Water => 3-GMP + proton | cytosol | 3.1.4.16 | WP_000589380.1 or SA56_RS26970 | -
Adenylate Kinase | AMP + ATP <=> 2 ADP | cytosol | 2.7.4.3 | 1265629.3.466_17.peg | -
adenylate kinase (Inorganic triphosphate) | AMP + triphosphate(5-) <=> ADP + Diphosphate | cytosol | 2.7.4.3 | WP_001220237.1 or SA56_RS08815 | -
Adentylate Kinase (GTP) | AMP + GTP <=> ADP + GDP | cytosol | 2.7.4.10, 2.7.4.4 | 1265629.3.466_17.peg | -
Adenylate Cyclase | ATP => 3,5-cyclic AMP(1-) + Diphosphate | cytosol | 4.6.1.1 | (SA56_RS24935 or WP_000281716.1 or SA56_RS14090) or (SA56_RS24935 or WP_000281716.1 or SA56_RS14090) | -
3, 5-Cyclic-Nucleotide Phosphodiesterase | 3,5-cyclic AMP(1-) + Water => AMP + proton | cytosol | 3.1.4.17, 3.1.4.53 | SA56_RS11460 | -
ADPribose Diphosphatase | ADPribose + Water => AMP + 2 proton + alpha-D-Ribose 5-phosphate | cytosol | 3.6.1.13 | SA56_RS11470 | -
AMP nucleosidase | AMP + Water => Adenine + alpha-D-Ribose 5-phosphate | cytosol | 3.2.2.4 | WP_000428200.1 or SA56_RS22105 | -
Purine-Nucleoside Phosphorylase (Adenosine) | Adenosine + hydrogenphosphate <=> Adenine + alpha-D-Ribose 1-phosphate | cytosol | 2.4.2.1 | SA56_RS15610 or SA56_RS14150 or (WP_001119748.1 or WP_000224864.1) | -
Purine-Nucleoside Phosphorylase (Xanthosine) | hydrogenphosphate + xanthosine <=> alpha-D-Ribose 1-phosphate + Xanthine | cytosol | 2.4.2.-, 2.4.2.1 | SA56_RS15610 or SA56_RS14150 or (WP_001119748.1 or WP_000224864.1) | -
Ap4A hydrolase | P(1),P(4)-bis(5-adenosyl) tetraphosphate(4-) + Water => 2 ADP + 2 proton | cytosol | 3.6.1.41 | SA56_RS11680 | -
3, 5-Bisphosphate Nucleotidase | Water + adenosine 3,5-bismonophosphate(4-) => AMP + hydrogenphosphate | cytosol | 3.1.3.7, 3.1.3.97 | SA56_RS26965 or WP_001241923.1 | -
3,5-Cyclic-nucleotide 5-nucleotidohydrolase | 3,5-Cyclic nucleotide + Water <=> Nucleoside 5-phosphate | cytosol | - | SA56_RS11460 | -
ATPcytidine 5-Phosphotransferase | ATP + Cytidine => ADP + CMP + proton | cytosol | 2.7.1.213, 2.7.1.48 | SA56_RS21500 or WP_000132082.1 or (WP_000806795.1 or SA56_RS10450) | -
cytidine kinase (GTP) | Cytidine + GTP => CMP + GDP + proton | cytosol | 2.7.1.213, 2.7.1.48 | SA56_RS21500 or WP_000132082.1 or (SA56_RS10450 or WP_000806795.1) | -
Cytidylate Kinase (CMP) | ATP + CMP <=> ADP + CDP | cytosol | 2.7.4.14, 2.7.4.25 | WP_000125007.1 or SA56_RS19505 | -
adenylate kinase (CTP) | AMP + CTP <=> ADP + CDP | cytosol | - | 1265629.3.466_17.peg | -
Nucleoside-Diphosphate Kinase (ATP:CDP) | ATP + CDP <=> ADP + CTP | cytosol | 2.7.4.6 | SA56_RS14665 or WP_000963846.1 | -
dCTP deaminase | CTP + Water + proton => Ammonium + UTP | cytosol | 3.5.4.13 | SA56_RS21505 or WP_001234783.1 | -
CTP Synthase (NH3) | ATP + Ammonium + UTP => ADP + CTP + 2 proton + hydrogenphosphate | cytosol | 6.3.4.2 | SA56_RS10295 or (SA56_RS13695 or WP_000207646.1) | -
ribonucleoside-triphosphate reductase (CTP) | CTP + Reduced thioredoxin => dCTP + Water + Oxidized thioredoxin | cytosol | 1.17.4.2 | SA56_RS26730 | -
adenylate kinase (dCTP) | AMP + dCTP <=> ADP + dCDP | cytosol | - | 1265629.3.466_17.peg | -
Cytidylate Kinase (dCMP) | ATP + dCMP <=> ADP + dCDP | cytosol | 2.7.4.13, 2.7.4.14, 2.7.4.25 | WP_000125007.1 or SA56_RS19505 | -
Nucleoside-Diphosphate Kinase (ATP:dCDP) | ATP + dCDP <=> ADP + dCTP | cytosol | 2.7.4.6 | SA56_RS14665 or WP_000963846.1 | -
dCTP deaminase | dCTP + Water + proton => dUTP + Ammonium | cytosol | 3.5.4.13 | WP_001234783.1 or SA56_RS21505 | -
adenylate kinase (dUTP) | AMP + dUTP <=> ADP + dUDP | cytosol | - | 1265629.3.466_17.peg | -
Nucleoside-Diphosphate Kinase (ATP:dUDP) | ATP + dUDP <=> ADP + dUTP | cytosol | 2.7.4.6 | SA56_RS14665 or WP_000963846.1 | -
ATP:dUMP Phosphotransferase | ATP + dUMP <=> ADP + dUDP | cytosol | 3.2.1.18 | SA56_RS24375 or WP_000046966.1 | -
UTPcytidine 5-phosphotransferase | Cytidine + UTP => CMP + proton + UDP | cytosol | 2.7.1.48 | SA56_RS21500 or WP_000132082.1 or (WP_000806795.1 or SA56_RS10450) | -
Nucleoside-Diphosphate Kinase (ATP:UDP) | ATP + UDP <=> ADP + UTP | cytosol | 2.7.4.6 | 1265629.3.1762_16.peg | -
ribonucleoside-triphosphate reductase (UTP) | Reduced thioredoxin + UTP => dUTP + Water + Oxidized thioredoxin | cytosol | 1.17.4.2 | SA56_RS26730 | -
Uridine triphosphate:AMP phosphotransferase | AMP + UTP <=> ADP + UDP | cytosol | 2.7.4.10 | 1265629.3.466_17.peg | -
Ribonucleoside-Diphosphate Reductase (CDP) | CDP + Reduced thioredoxin => dCDP + Water + Oxidized thioredoxin | cytosol | 1.17.4.1 | SA56_RS15085 or (SA56_RS06785 and SA56_RS06795 and SA56_RS06790) or SA56_RS15090 | -
Deoxyguanylate Kinase (dGMP:ATP) | ATP + dGMP <=> ADP + dGDP | cytosol | 2.7.4.12, 2.7.4.13, 2.7.4.8 | (SA56_RS24375 or WP_000046966.1) or (WP_000046966.1 or SA56_RS24375) | -
adenylate kinase (dGTP) | AMP + dGTP <=> ADP + dGDP | cytosol | - | 1265629.3.466_17.peg | -
Nucleoside-Diphosphate Kinase (ATP:dGDP) | ATP + dGDP <=> ADP + dGTP | cytosol | 2.7.4.6 | SA56_RS14665 or WP_000963846.1 | -
Deoxyuridine Kinase (ATP:Deoxyuridine) | ATP + Deoxyuridine => ADP + dUMP + proton | cytosol | 2.7.1.145, 2.7.1.21 | (SA56_RS18165 or WP_000068097.1) or WP_001173663.1 | -
Thymidylate Synthase | dUMP + 5,10-Methylenetetrahydrofolate => 7,8-Dihydrofolate + dTMP | cytosol | 2.1.1.45 | 1265629.3.846_20.peg | -
DTMP Kinase | ATP + dTMP => ADP + dTDP | cytosol | 2.7.4.12, 2.7.4.13, 2.7.4.9 | WP_000535396.1 or SA56_RS20580 | -
adenylate kinase (dTTP) | AMP + dTTP <=> ADP + dTDP | cytosol | - | 1265629.3.466_17.peg | -
Nucleoside-Diphosphate Kinase (ATP:dTDP) | ATP + dTDP <=> ADP + dTTP | cytosol | 2.7.4.6 | SA56_RS14665 or WP_000963846.1 | -
Deoxyuridine Phosphorylase | Deoxyuridine + hydrogenphosphate <=> 2-Deoxy-D-ribose 1-phosphate + uracil | cytosol | 2.4.2.1, 2.4.2.2, 2.4.2.3, 2.4.2.4 | SA56_RS15610 or (WP_001119748.1 or WP_000224864.1) | -
guanosine-5-triphosphate,3-diphosphate diphosphatase | Guanosine 3-diphosphate 5-triphosphate + Water => proton + hydrogenphosphate + Guanosine 3,5-bis(diphosphate) | cytosol | 3.6.1.40 | WP_001089447.1 or SA56_RS25040 | -
guanosine-3,5-bis(diphosphate) 3-diphosphatase | Water + Guanosine 3,5-bis(diphosphate) => GDP + Diphosphate | cytosol | 3.1.7.2 | SA56_RS10350 or SA56_RS24365 | -
Inosine hydrolase | Water + Inosine => Hypoxanthine + D-ribose | cytosol | 3.2.2.8 | SA56_RS15220 | -
Nucleoside-Diphosphate Kinase (ATP:GDP) | ATP + GDP <=> ADP + GTP | cytosol | 2.7.4.6 | SA56_RS14665 or WP_000963846.1 | -
Nucleoside-Diphosphate Kinase (ATP:DIDP) | ATP + dIDP <=> ADP + dITP(4-) | cytosol | 2.7.4.6 | WP_000963846.1 | -
ATP:nucleoside-phosphate phosphotransferase | ATP + Nucleoside phosphate <=> ADP + Nucleoside diphosphate | cytosol | - | SA56_RS24375 or WP_000046966.1 | -
5-Nucleotidase (dAMP) | dAMP(2-) + Water => 2-deoxyadenosine + hydrogenphosphate | cytosol | 3.1.3.5, 3.1.3.89 | SA56_RS15305 or SA56_RS23505 or SA56_RS08845 | -
Deoxyadenosine Deaminase | 2-deoxyadenosine + Water + proton => Deoxyinosine + Ammonium | cytosol | 3.5.4.4 | SA56_RS11875 or WP_000565565.1 | -
5-Nucleotidase (AMP) | AMP + Water => Adenosine + hydrogenphosphate | cytosol | 3.1.3.5 | SA56_RS23505 or SA56_RS08845 or SA56_RS15305 | -
Adenosine Kinase | Adenosine + ATP => ADP + AMP + proton | cytosol | 2.7.1.20, 2.7.1.74 | SA56_RS23910 or WP_001270913.1 | -
5-Nucleotidase (dGMP) | dGMP + Water => Deoxyguanosine + hydrogenphosphate | cytosol | 3.1.3.5, 3.1.3.89 | SA56_RS15305 or SA56_RS08845 or SA56_RS23505 | -
3, 5-Cyclic-Nucleotide Phosphodiesterase | 3,5-cyclic GMP(1-) + Water => GMP + proton | cytosol | 3.1.4.17, 3.1.4.35 | SA56_RS11460 | -
Guanylate Kinase (GMP:ATP) | ATP + GMP <=> ADP + GDP | cytosol | 2.7.4.8 | (WP_000046966.1 or SA56_RS24375) or (SA56_RS24375 or WP_000046966.1) | -
guanylate kinase (GMPdATP) | dATP + GMP <=> dADP + GDP | cytosol | 2.7.4.8 | SA56_RS24375 or WP_000046966.1 | -
adenylate kinase (dATP) | AMP + dATP <=> ADP + dADP | cytosol | - | 1265629.3.466_17.peg | -
Nucleoside-Diphosphate Kinase (ATP:dADP) | ATP + dADP <=> ADP + dATP | cytosol | 2.7.4.6 | SA56_RS14665 or WP_000963846.1 | -
ATP:AMP Phosphotransferase Ec:2.7.4.11 | ATP + dAMP(2-) <=> ADP + dADP | cytosol | 2.7.4.11 | WP_001220237.1 or SA56_RS08815 | -
GMP Reductase | GMP + 2 proton + Nicotinamide adenine dinucleotide phosphate - reduced => IMP + Nicotinamide adenine dinucleotide phosphate + Ammonium | cytosol | 1.7.1.7 | 1265629.3.3843.peg | -
Adenylosuccinate Synthase | L-aspartate + GTP + IMP => N6-(1,2-Dicarboxyethyl)-AMP + GDP + 2 proton + hydrogenphosphate | cytosol | 6.3.4.4 | 1265629.3.4558.peg | -
IMP Dehydrogenase | Water + IMP + Nicotinamide adenine dinucleotide => proton + Nicotinamide adenine dinucleotide - reduced + Xanthosine 5-phosphate | cytosol | 1.1.1.205 | 1265629.3.1743_19.peg | -
GMP Synthase | ATP + L-glutamine + Water + Xanthosine 5-phosphate => AMP + L-glutamate + GMP + 2 proton + Diphosphate | cytosol | 6.3.5.2 | 1265629.3.1744_17.peg | -
5-Nucleotidase (GMP) | GMP + Water => Guanosine + hydrogenphosphate | cytosol | 3.1.3.5 | SA56_RS08845 or SA56_RS23505 or SA56_RS15305 | -
Guanosine ribohydrolase | Guanosine + Water => Guanine + D-ribose | cytosol | 3.2.2.1 | SA56_RS15220 | -
guanosine kinase | ATP + Guanosine => ADP + GMP + proton | cytosol | 2.7.1.73 | SA56_RS08830 | -
Guanosine Aminohydrolase | Guanosine + Water + proton <=> Ammonium + xanthosine | cytosol | 3.5.4.15 | SA56_RS21720 | -
Xanthosine hydrolase | Water + xanthosine => D-ribose + Xanthine | cytosol | 3.2.2.8 | SA56_RS15220 | -
5-Nucleotidase (XMP) | Water + Xanthosine 5-phosphate => hydrogenphosphate + xanthosine | cytosol | 3.1.3.5 | SA56_RS15305 or SA56_RS08845 or SA56_RS23505 | -
Ribonucleoside-Diphosphate Reductase (ADP) | ADP + Reduced thioredoxin => dADP + Water + Oxidized thioredoxin | cytosol | 1.17.4.1 | SA56_RS15085 or (SA56_RS06790 and SA56_RS06785 and SA56_RS06795) or SA56_RS15090 | -
Ribonucleoside-Diphosphate Reductase (GDP) | GDP + Reduced thioredoxin => dGDP + Water + Oxidized thioredoxin | cytosol | 1.17.4.1 | SA56_RS15085 or (SA56_RS06785 and SA56_RS06795 and SA56_RS06790) or SA56_RS15090 | -
Ribonucleoside-Diphosphate Reductase (UDP) | Reduced thioredoxin + UDP => dUDP + Water + Oxidized thioredoxin | cytosol | 1.17.4.1 | SA56_RS15085 or (SA56_RS06790 and SA56_RS06795 and SA56_RS06785) or SA56_RS15090 | -
ribonucleoside-triphosphate reductase (ATP) | ATP + Reduced thioredoxin => dATP + Water + Oxidized thioredoxin | cytosol | 1.17.4.2 | SA56_RS26730 | -
ribonucleoside-triphosphate reductase (GTP) | GTP + Reduced thioredoxin => dGTP + Water + Oxidized thioredoxin | cytosol | 1.17.4.2 | SA56_RS26730 | -
Sulfate Adenylyltransferase | ATP + proton + sulfate => 5-adenylyl sulfate(2-) + Diphosphate | cytosol | 2.7.7.4 | 1265629.3.758_9.peg or 1265629.3.759_10.peg | -
Adenylyl-Sulfate Kinase | 5-adenylyl sulfate(2-) + ATP => ADP + proton + Phosphoadenosine phosphosulfate | cytosol | 2.7.1.25 | 1265629.3.757.peg | -
3, 5-Bisphosphate Nucleotidase (Paps) | Water + Phosphoadenosine phosphosulfate => 5-adenylyl sulfate(2-) + hydrogenphosphate | cytosol | 3.1.3.7 | WP_001241923.1 | -
Thymidine Kinase (ATP:Thymidine) | ATP + Thymidine => ADP + dTMP + proton | cytosol | 2.7.1.145, 2.7.1.21 | (SA56_RS18165 or WP_000068097.1) or WP_001173663.1 | -
UMP Kinase | ATP + UMP <=> ADP + UDP | cytosol | 2.7.4.14, 2.7.4.22, 2.7.4.4 | (SA56_RS08815 or WP_001220237.1) or (SA56_RS24375 or WP_000046966.1) | -
ITPcytidine 5-phosphotransferase | Cytidine + ITP(3-) => CMP + proton + IDP(3-) | cytosol | 2.7.4.14 | (SA56_RS19505 or WP_000125007.1) or (SA56_RS10450 or WP_000806795.1) | -
Nucleoside-Diphosphate Kinase (ATP:IDP) | ATP + IDP(3-) <=> ADP + ITP(3-) | cytosol | 2.7.4.6 | SA56_RS14665 or WP_000963846.1 | -